Diacylglycerol O-acyltransferase 1 (gene DGAT1, UniProt O75907, HMDBP00243, locus 8q24.3); also called ACAT-related gene product 1, Diglyceride acyltransferase, Acyl-CoA retinol O-fatty-acyltransferase, ARAT, Retinol O-fatty-acyltransferase (part 100 of 114)

Organism: Homo sapiens

Associated metabolites
TG(18:1(11Z)/14:1(9Z)/20:2n6); TG(18:1(11Z)/14:1(9Z)/20:3n6); TG(18:1(11Z)/14:1(9Z)/20:4(5Z,8Z,11Z,14Z)); TG(18:1(11Z)/14:1(9Z)/22:2(13Z,16Z)); TG(18:1(11Z)/14:1(9Z)/22:4(7Z,10Z,13Z,16Z)); TG(18:1(11Z)/14:1(9Z)/22:5(4Z,7Z,10Z,13Z,16Z)); TG(18:1(11Z)/14:1(9Z)/18:3(9Z,12Z,15Z)); TG(18:1(11Z)/14:1(9Z)/18:4(6Z,9Z,12Z,15Z)); TG(18:1(11Z)/14:1(9Z)/20:4(8Z,11Z,14Z,17Z)); TG(18:1(11Z)/14:1(9Z)/20:5(5Z,8Z,11Z,14Z,17Z)); TG(18:1(11Z)/14:1(9Z)/22:5(7Z,10Z,13Z,16Z,19Z)); TG(18:1(11Z)/14:1(9Z)/22:6(4Z,7Z,10Z,13Z,16Z,19Z)); TG(18:1(11Z)/14:1(9Z)/O-18:0); TG(18:1(11Z)/16:1(9Z)/20:1(11Z)); TG(18:1(11Z)/16:1(9Z)/20:3(5Z,8Z,11Z)); TG(18:1(11Z)/16:1(9Z)/22:1(13Z)); TG(18:1(11Z)/16:1(9Z)/24:1(15Z)); TG(18:1(11Z)/16:1(9Z)/18:3(6Z,9Z,12Z)); TG(18:1(11Z)/16:1(9Z)/20:2n6); TG(18:1(11Z)/16:1(9Z)/20:3n6); TG(18:1(11Z)/16:1(9Z)/20:4(5Z,8Z,11Z,14Z)); TG(18:1(11Z)/16:1(9Z)/22:2(13Z,16Z)); TG(18:1(11Z)/16:1(9Z)/22:4(7Z,10Z,13Z,16Z)); TG(18:1(11Z)/16:1(9Z)/22:5(4Z,7Z,10Z,13Z,16Z)); TG(18:1(11Z)/16:1(9Z)/18:3(9Z,12Z,15Z)); TG(18:1(11Z)/16:1(9Z)/18:4(6Z,9Z,12Z,15Z)); TG(18:1(11Z)/16:1(9Z)/20:4(8Z,11Z,14Z,17Z)); TG(18:1(11Z)/16:1(9Z)/20:5(5Z,8Z,11Z,14Z,17Z)); TG(18:1(11Z)/16:1(9Z)/22:5(7Z,10Z,13Z,16Z,19Z)); TG(18:1(11Z)/16:1(9Z)/22:6(4Z,7Z,10Z,13Z,16Z,19Z)); TG(18:1(11Z)/16:1(9Z)/O-18:0); TG(18:1(11Z)/18:1(11Z)/18:1(11Z)); TG(18:1(11Z)/18:1(11Z)/18:1(9Z)); TG(18:1(11Z)/18:1(11Z)/20:1(11Z)); TG(18:1(11Z)/18:1(11Z)/20:3(5Z,8Z,11Z)); TG(18:1(11Z)/18:1(11Z)/22:1(13Z)); TG(18:1(11Z)/18:1(11Z)/24:1(15Z)); TG(18:1(11Z)/18:1(11Z)/18:2(9Z,12Z)); TG(18:1(11Z)/18:1(11Z)/18:3(6Z,9Z,12Z)); TG(18:1(11Z)/18:1(11Z)/20:2n6); TG(18:1(11Z)/18:1(11Z)/20:3n6); TG(18:1(11Z)/18:1(11Z)/20:4(5Z,8Z,11Z,14Z)); TG(18:1(11Z)/18:1(11Z)/22:2(13Z,16Z)); TG(18:1(11Z)/18:1(11Z)/22:4(7Z,10Z,13Z,16Z)); TG(18:1(11Z)/18:1(11Z)/22:5(4Z,7Z,10Z,13Z,16Z)); TG(18:1(11Z)/18:1(11Z)/18:3(9Z,12Z,15Z)); TG(18:1(11Z)/18:1(11Z)/18:4(6Z,9Z,12Z,15Z)); TG(18:1(11Z)/18:1(11Z)/20:4(8Z,11Z,14Z,17Z)); TG(18:1(11Z)/18:1(11Z)/20:5(5Z,8Z,11Z,14Z,17Z)); TG(18:1(11Z)/18:1(11Z)/22:5(7Z,10Z,13Z,16Z,19Z)); TG(18:1(11Z)/18:1(11Z)/22:6(4Z,7Z,10Z,13Z,16Z,19Z)); TG(18:1(11Z)/18:1(11Z)/O-18:0); TG(18:1(11Z)/18:1(9Z)/18:1(11Z)); TG(18:1(11Z)/18:1(9Z)/18:1(9Z)); TG(18:1(11Z)/18:1(9Z)/20:1(11Z)); TG(18:1(11Z)/18:1(9Z)/20:3(5Z,8Z,11Z)); TG(18:1(11Z)/18:1(9Z)/22:1(13Z)); TG(18:1(11Z)/18:1(9Z)/24:1(15Z)); TG(18:1(11Z)/18:1(9Z)/18:2(9Z,12Z)); TG(18:1(11Z)/18:1(9Z)/18:3(6Z,9Z,12Z)); TG(18:1(11Z)/18:1(9Z)/20:2n6); TG(18:1(11Z)/18:1(9Z)/20:3n6); TG(18:1(11Z)/18:1(9Z)/20:4(5Z,8Z,11Z,14Z)); TG(18:1(11Z)/18:1(9Z)/22:2(13Z,16Z)); TG(18:1(11Z)/18:1(9Z)/22:4(7Z,10Z,13Z,16Z)); TG(18:1(11Z)/18:1(9Z)/22:5(4Z,7Z,10Z,13Z,16Z)); TG(18:1(11Z)/18:1(9Z)/18:3(9Z,12Z,15Z)); TG(18:1(11Z)/18:1(9Z)/18:4(6Z,9Z,12Z,15Z)); TG(18:1(11Z)/18:1(9Z)/20:4(8Z,11Z,14Z,17Z)); TG(18:1(11Z)/18:1(9Z)/20:5(5Z,8Z,11Z,14Z,17Z)); TG(18:1(11Z)/18:1(9Z)/22:5(7Z,10Z,13Z,16Z,19Z)); TG(18:1(11Z)/18:1(9Z)/22:6(4Z,7Z,10Z,13Z,16Z,19Z)); TG(18:1(11Z)/18:1(9Z)/O-18:0); TG(18:1(11Z)/20:1(11Z)/18:1(11Z)); TG(18:1(11Z)/20:1(11Z)/18:1(9Z)); TG(18:1(11Z)/20:1(11Z)/20:1(11Z)); TG(18:1(11Z)/20:1(11Z)/20:3(5Z,8Z,11Z)); TG(18:1(11Z)/20:1(11Z)/22:1(13Z)); TG(18:1(11Z)/20:1(11Z)/24:1(15Z)); TG(18:1(11Z)/20:1(11Z)/18:2(9Z,12Z)); TG(18:1(11Z)/20:1(11Z)/18:3(6Z,9Z,12Z)); TG(18:1(11Z)/20:1(11Z)/20:2n6); TG(18:1(11Z)/20:1(11Z)/20:3n6); TG(18:1(11Z)/20:1(11Z)/20:4(5Z,8Z,11Z,14Z)); TG(18:1(11Z)/20:1(11Z)/22:2(13Z,16Z)); TG(18:1(11Z)/20:1(11Z)/22:4(7Z,10Z,13Z,16Z)); TG(18:1(11Z)/20:1(11Z)/22:5(4Z,7Z,10Z,13Z,16Z)); TG(18:1(11Z)/20:1(11Z)/18:3(9Z,12Z,15Z)); TG(18:1(11Z)/20:1(11Z)/18:4(6Z,9Z,12Z,15Z)); TG(18:1(11Z)/20:1(11Z)/20:4(8Z,11Z,14Z,17Z)); TG(18:1(11Z)/20:1(11Z)/20:5(5Z,8Z,11Z,14Z,17Z)); TG(18:1(11Z)/20:1(11Z)/22:5(7Z,10Z,13Z,16Z,19Z)); TG(18:1(11Z)/20:1(11Z)/22:6(4Z,7Z,10Z,13Z,16Z,19Z)); TG(18:1(11Z)/20:1(11Z)/O-18:0); TG(18:1(11Z)/20:3(5Z,8Z,11Z)/18:1(11Z)); TG(18:1(11Z)/20:3(5Z,8Z,11Z)/18:1(9Z)); TG(18:1(11Z)/20:3(5Z,8Z,11Z)/20:1(11Z)); TG(18:1(11Z)/20:3(5Z,8Z,11Z)/20:3(5Z,8Z,11Z)); TG(18:1(11Z)/20:3(5Z,8Z,11Z)/22:1(13Z)); TG(18:1(11Z)/20:3(5Z,8Z,11Z)/24:1(15Z)); TG(18:1(11Z)/20:3(5Z,8Z,11Z)/18:2(9Z,12Z)); TG(18:1(11Z)/20:3(5Z,8Z,11Z)/18:3(6Z,9Z,12Z)); TG(18:1(11Z)/20:3(5Z,8Z,11Z)/20:2n6); TG(18:1(11Z)/20:3(5Z,8Z,11Z)/20:3n6); TG(18:1(11Z)/20:3(5Z,8Z,11Z)/20:4(5Z,8Z,11Z,14Z)); TG(18:1(11Z)/20:3(5Z,8Z,11Z)/22:2(13Z,16Z)); TG(18:1(11Z)/20:3(5Z,8Z,11Z)/22:4(7Z,10Z,13Z,16Z)); TG(18:1(11Z)/20:3(5Z,8Z,11Z)/22:5(4Z,7Z,10Z,13Z,16Z)); TG(18:1(11Z)/20:3(5Z,8Z,11Z)/18:3(9Z,12Z,15Z)); TG(18:1(11Z)/20:3(5Z,8Z,11Z)/18:4(6Z,9Z,12Z,15Z)); TG(18:1(11Z)/20:3(5Z,8Z,11Z)/20:4(8Z,11Z,14Z,17Z)); TG(18:1(11Z)/20:3(5Z,8Z,11Z)/20:5(5Z,8Z,11Z,14Z,17Z)); TG(18:1(11Z)/20:3(5Z,8Z,11Z)/22:5(7Z,10Z,13Z,16Z,19Z)); TG(18:1(11Z)/20:3(5Z,8Z,11Z)/22:6(4Z,7Z,10Z,13Z,16Z,19Z)); TG(18:1(11Z)/20:3(5Z,8Z,11Z)/O-18:0); TG(18:1(11Z)/22:1(13Z)/18:1(11Z)); TG(18:1(11Z)/22:1(13Z)/18:1(9Z)); TG(18:1(11Z)/22:1(13Z)/20:1(11Z)); TG(18:1(11Z)/22:1(13Z)/20:3(5Z,8Z,11Z)); TG(18:1(11Z)/22:1(13Z)/22:1(13Z)); TG(18:1(11Z)/22:1(13Z)/24:1(15Z)); TG(18:1(11Z)/22:1(13Z)/18:2(9Z,12Z)); TG(18:1(11Z)/22:1(13Z)/18:3(6Z,9Z,12Z)); TG(18:1(11Z)/22:1(13Z)/20:2n6); TG(18:1(11Z)/22:1(13Z)/20:3n6); TG(18:1(11Z)/22:1(13Z)/20:4(5Z,8Z,11Z,14Z)); TG(18:1(11Z)/22:1(13Z)/22:2(13Z,16Z)); TG(18:1(11Z)/22:1(13Z)/22:4(7Z,10Z,13Z,16Z)); TG(18:1(11Z)/22:1(13Z)/22:5(4Z,7Z,10Z,13Z,16Z)); TG(18:1(11Z)/22:1(13Z)/18:3(9Z,12Z,15Z)); TG(18:1(11Z)/22:1(13Z)/18:4(6Z,9Z,12Z,15Z)); TG(18:1(11Z)/22:1(13Z)/20:4(8Z,11Z,14Z,17Z)); TG(18:1(11Z)/22:1(13Z)/20:5(5Z,8Z,11Z,14Z,17Z)); TG(18:1(11Z)/22:1(13Z)/22:5(7Z,10Z,13Z,16Z,19Z)); TG(18:1(11Z)/22:1(13Z)/22:6(4Z,7Z,10Z,13Z,16Z,19Z)); TG(18:1(11Z)/22:1(13Z)/O-18:0); TG(18:1(11Z)/24:1(15Z)/18:1(11Z)); TG(18:1(11Z)/24:1(15Z)/18:1(9Z)); TG(18:1(11Z)/24:1(15Z)/20:1(11Z)); TG(18:1(11Z)/24:1(15Z)/20:3(5Z,8Z,11Z)); TG(18:1(11Z)/24:1(15Z)/22:1(13Z)); TG(18:1(11Z)/24:1(15Z)/24:1(15Z)); TG(18:1(11Z)/24:1(15Z)/18:2(9Z,12Z)); TG(18:1(11Z)/24:1(15Z)/18:3(6Z,9Z,12Z)); TG(18:1(11Z)/24:1(15Z)/20:2n6); TG(18:1(11Z)/24:1(15Z)/20:3n6); TG(18:1(11Z)/24:1(15Z)/20:4(5Z,8Z,11Z,14Z)); TG(18:1(11Z)/24:1(15Z)/22:2(13Z,16Z)); TG(18:1(11Z)/24:1(15Z)/22:4(7Z,10Z,13Z,16Z)); TG(18:1(11Z)/24:1(15Z)/22:5(4Z,7Z,10Z,13Z,16Z)); TG(18:1(11Z)/24:1(15Z)/18:3(9Z,12Z,15Z)); TG(18:1(11Z)/24:1(15Z)/18:4(6Z,9Z,12Z,15Z)); TG(18:1(11Z)/24:1(15Z)/20:4(8Z,11Z,14Z,17Z)); TG(18:1(11Z)/24:1(15Z)/20:5(5Z,8Z,11Z,14Z,17Z)); TG(18:1(11Z)/24:1(15Z)/22:5(7Z,10Z,13Z,16Z,19Z)); TG(18:1(11Z)/24:1(15Z)/22:6(4Z,7Z,10Z,13Z,16Z,19Z)); TG(18:1(11Z)/24:1(15Z)/O-18:0); TG(18:1(11Z)/18:2(9Z,12Z)/18:1(11Z)); TG(18:1(11Z)/18:2(9Z,12Z)/18:1(9Z)); TG(18:1(11Z)/18:2(9Z,12Z)/20:1(11Z)); TG(18:1(11Z)/18:2(9Z,12Z)/20:3(5Z,8Z,11Z)); TG(18:1(11Z)/18:2(9Z,12Z)/22:1(13Z)); TG(18:1(11Z)/18:2(9Z,12Z)/24:1(15Z)); TG(18:1(11Z)/18:2(9Z,12Z)/18:2(9Z,12Z)); TG(18:1(11Z)/18:2(9Z,12Z)/18:3(6Z,9Z,12Z)); TG(18:1(11Z)/18:2(9Z,12Z)/20:2n6); TG(18:1(11Z)/18:2(9Z,12Z)/20:3n6); TG(18:1(11Z)/18:2(9Z,12Z)/20:4(5Z,8Z,11Z,14Z)); TG(18:1(11Z)/18:2(9Z,12Z)/22:2(13Z,16Z)); TG(18:1(11Z)/18:2(9Z,12Z)/22:4(7Z,10Z,13Z,16Z)); TG(18:1(11Z)/18:2(9Z,12Z)/22:5(4Z,7Z,10Z,13Z,16Z)); TG(18:1(11Z)/18:2(9Z,12Z)/18:3(9Z,12Z,15Z)); TG(18:1(11Z)/18:2(9Z,12Z)/18:4(6Z,9Z,12Z,15Z)); TG(18:1(11Z)/18:2(9Z,12Z)/20:4(8Z,11Z,14Z,17Z)); TG(18:1(11Z)/18:2(9Z,12Z)/20:5(5Z,8Z,11Z,14Z,17Z)); TG(18:1(11Z)/18:2(9Z,12Z)/22:5(7Z,10Z,13Z,16Z,19Z)); TG(18:1(11Z)/18:2(9Z,12Z)/22:6(4Z,7Z,10Z,13Z,16Z,19Z)); TG(18:1(11Z)/18:2(9Z,12Z)/O-18:0); TG(18:1(11Z)/18:3(6Z,9Z,12Z)/18:1(11Z)); TG(18:1(11Z)/18:3(6Z,9Z,12Z)/18:1(9Z)); TG(18:1(11Z)/18:3(6Z,9Z,12Z)/20:1(11Z)); TG(18:1(11Z)/18:3(6Z,9Z,12Z)/20:3(5Z,8Z,11Z)); TG(18:1(11Z)/18:3(6Z,9Z,12Z)/22:1(13Z)); TG(18:1(11Z)/18:3(6Z,9Z,12Z)/24:1(15Z)); TG(18:1(11Z)/18:3(6Z,9Z,12Z)/18:2(9Z,12Z)); TG(18:1(11Z)/18:3(6Z,9Z,12Z)/18:3(6Z,9Z,12Z)); TG(18:1(11Z)/18:3(6Z,9Z,12Z)/20:2n6); TG(18:1(11Z)/18:3(6Z,9Z,12Z)/20:3n6); TG(18:1(11Z)/18:3(6Z,9Z,12Z)/20:4(5Z,8Z,11Z,14Z)); TG(18:1(11Z)/18:3(6Z,9Z,12Z)/22:2(13Z,16Z)); TG(18:1(11Z)/18:3(6Z,9Z,12Z)/22:4(7Z,10Z,13Z,16Z)); TG(18:1(11Z)/18:3(6Z,9Z,12Z)/22:5(4Z,7Z,10Z,13Z,16Z)); TG(18:1(11Z)/18:3(6Z,9Z,12Z)/18:3(9Z,12Z,15Z)); TG(18:1(11Z)/18:3(6Z,9Z,12Z)/18:4(6Z,9Z,12Z,15Z)); TG(18:1(11Z)/18:3(6Z,9Z,12Z)/20:4(8Z,11Z,14Z,17Z)); TG(18:1(11Z)/18:3(6Z,9Z,12Z)/20:5(5Z,8Z,11Z,14Z,17Z)); TG(18:1(11Z)/18:3(6Z,9Z,12Z)/22:5(7Z,10Z,13Z,16Z,19Z)); TG(18:1(11Z)/18:3(6Z,9Z,12Z)/22:6(4Z,7Z,10Z,13Z,16Z,19Z)); TG(18:1(11Z)/18:3(6Z,9Z,12Z)/O-18:0); TG(18:1(11Z)/20:2n6/18:1(11Z)); TG(18:1(11Z)/20:2n6/18:1(9Z)); TG(18:1(11Z)/20:2n6/20:1(11Z)); TG(18:1(11Z)/20:2n6/20:3(5Z,8Z,11Z)); TG(18:1(11Z)/20:2n6/22:1(13Z)); TG(18:1(11Z)/20:2n6/24:1(15Z)); TG(18:1(11Z)/20:2n6/18:2(9Z,12Z)); TG(18:1(11Z)/20:2n6/18:3(6Z,9Z,12Z)); TG(18:1(11Z)/20:2n6/20:2n6); TG(18:1(11Z)/20:2n6/20:3n6); TG(18:1(11Z)/20:2n6/20:4(5Z,8Z,11Z,14Z)); TG(18:1(11Z)/20:2n6/22:2(13Z,16Z)); TG(18:1(11Z)/20:2n6/22:4(7Z,10Z,13Z,16Z)); TG(18:1(11Z)/20:2n6/22:5(4Z,7Z,10Z,13Z,16Z)); TG(18:1(11Z)/20:2n6/18:3(9Z,12Z,15Z)); TG(18:1(11Z)/20:2n6/18:4(6Z,9Z,12Z,15Z)); TG(18:1(11Z)/20:2n6/20:4(8Z,11Z,14Z,17Z)); TG(18:1(11Z)/20:2n6/20:5(5Z,8Z,11Z,14Z,17Z)); TG(18:1(11Z)/20:2n6/22:5(7Z,10Z,13Z,16Z,19Z)); TG(18:1(11Z)/20:2n6/22:6(4Z,7Z,10Z,13Z,16Z,19Z)); TG(18:1(11Z)/20:2n6/O-18:0); TG(18:1(11Z)/20:3n6/18:1(11Z)); TG(18:1(11Z)/20:3n6/18:1(9Z)); TG(18:1(11Z)/20:3n6/20:1(11Z)); TG(18:1(11Z)/20:3n6/20:3(5Z,8Z,11Z)); TG(18:1(11Z)/20:3n6/22:1(13Z)); TG(18:1(11Z)/20:3n6/24:1(15Z)); TG(18:1(11Z)/20:3n6/18:2(9Z,12Z)); TG(18:1(11Z)/20:3n6/18:3(6Z,9Z,12Z)); TG(18:1(11Z)/20:3n6/20:2n6); TG(18:1(11Z)/20:3n6/20:3n6); TG(18:1(11Z)/20:3n6/20:4(5Z,8Z,11Z,14Z)); TG(18:1(11Z)/20:3n6/22:2(13Z,16Z)); TG(18:1(11Z)/20:3n6/22:4(7Z,10Z,13Z,16Z)); TG(18:1(11Z)/20:3n6/22:5(4Z,7Z,10Z,13Z,16Z)); TG(18:1(11Z)/20:3n6/18:3(9Z,12Z,15Z)); TG(18:1(11Z)/20:3n6/18:4(6Z,9Z,12Z,15Z)); TG(18:1(11Z)/20:3n6/20:4(8Z,11Z,14Z,17Z)); TG(18:1(11Z)/20:3n6/20:5(5Z,8Z,11Z,14Z,17Z)); TG(18:1(11Z)/20:3n6/22:5(7Z,10Z,13Z,16Z,19Z)); TG(18:1(11Z)/20:3n6/22:6(4Z,7Z,10Z,13Z,16Z,19Z)); TG(18:1(11Z)/20:3n6/O-18:0); TG(18:1(11Z)/20:4(5Z,8Z,11Z,14Z)/18:1(11Z)); TG(18:1(11Z)/20:4(5Z,8Z,11Z,14Z)/18:1(9Z)); TG(18:1(11Z)/20:4(5Z,8Z,11Z,14Z)/20:1(11Z)); TG(18:1(11Z)/20:4(5Z,8Z,11Z,14Z)/20:3(5Z,8Z,11Z)); TG(18:1(11Z)/20:4(5Z,8Z,11Z,14Z)/22:1(13Z)); TG(18:1(11Z)/20:4(5Z,8Z,11Z,14Z)/24:1(15Z)); TG(18:1(11Z)/20:4(5Z,8Z,11Z,14Z)/18:2(9Z,12Z)); TG(18:1(11Z)/20:4(5Z,8Z,11Z,14Z)/18:3(6Z,9Z,12Z)); TG(18:1(11Z)/20:4(5Z,8Z,11Z,14Z)/20:2n6); TG(18:1(11Z)/20:4(5Z,8Z,11Z,14Z)/20:3n6); TG(18:1(11Z)/20:4(5Z,8Z,11Z,14Z)/20:4(5Z,8Z,11Z,14Z)); TG(18:1(11Z)/20:4(5Z,8Z,11Z,14Z)/22:2(13Z,16Z)); TG(18:1(11Z)/20:4(5Z,8Z,11Z,14Z)/22:4(7Z,10Z,13Z,16Z)); TG(18:1(11Z)/20:4(5Z,8Z,11Z,14Z)/22:5(4Z,7Z,10Z,13Z,16Z)); TG(18:1(11Z)/20:4(5Z,8Z,11Z,14Z)/18:3(9Z,12Z,15Z)); TG(18:1(11Z)/20:4(5Z,8Z,11Z,14Z)/18:4(6Z,9Z,12Z,15Z)); TG(18:1(11Z)/20:4(5Z,8Z,11Z,14Z)/20:4(8Z,11Z,14Z,17Z)); TG(18:1(11Z)/20:4(5Z,8Z,11Z,14Z)/20:5(5Z,8Z,11Z,14Z,17Z)); TG(18:1(11Z)/20:4(5Z,8Z,11Z,14Z)/22:5(7Z,10Z,13Z,16Z,19Z)); TG(18:1(11Z)/20:4(5Z,8Z,11Z,14Z)/22:6(4Z,7Z,10Z,13Z,16Z,19Z)); TG(18:1(11Z)/20:4(5Z,8Z,11Z,14Z)/O-18:0); TG(18:1(11Z)/22:2(13Z,16Z)/18:1(11Z)); TG(18:1(11Z)/22:2(13Z,16Z)/18:1(9Z)); TG(18:1(11Z)/22:2(13Z,16Z)/20:1(11Z)); TG(18:1(11Z)/22:2(13Z,16Z)/20:3(5Z,8Z,11Z)); TG(18:1(11Z)/22:2(13Z,16Z)/22:1(13Z)); TG(18:1(11Z)/22:2(13Z,16Z)/24:1(15Z)); TG(18:1(11Z)/22:2(13Z,16Z)/18:2(9Z,12Z)); TG(18:1(11Z)/22:2(13Z,16Z)/18:3(6Z,9Z,12Z)); TG(18:1(11Z)/22:2(13Z,16Z)/20:2n6); TG(18:1(11Z)/22:2(13Z,16Z)/20:3n6); TG(18:1(11Z)/22:2(13Z,16Z)/20:4(5Z,8Z,11Z,14Z)); TG(18:1(11Z)/22:2(13Z,16Z)/22:2(13Z,16Z)); TG(18:1(11Z)/22:2(13Z,16Z)/22:4(7Z,10Z,13Z,16Z)); TG(18:1(11Z)/22:2(13Z,16Z)/22:5(4Z,7Z,10Z,13Z,16Z)); TG(18:1(11Z)/22:2(13Z,16Z)/18:3(9Z,12Z,15Z)); TG(18:1(11Z)/22:2(13Z,16Z)/18:4(6Z,9Z,12Z,15Z)); TG(18:1(11Z)/22:2(13Z,16Z)/20:4(8Z,11Z,14Z,17Z)); TG(18:1(11Z)/22:2(13Z,16Z)/20:5(5Z,8Z,11Z,14Z,17Z)); TG(18:1(11Z)/22:2(13Z,16Z)/22:5(7Z,10Z,13Z,16Z,19Z)); TG(18:1(11Z)/22:2(13Z,16Z)/22:6(4Z,7Z,10Z,13Z,16Z,19Z)); TG(18:1(11Z)/22:2(13Z,16Z)/O-18:0); TG(18:1(11Z)/22:4(7Z,10Z,13Z,16Z)/18:1(11Z)); TG(18:1(11Z)/22:4(7Z,10Z,13Z,16Z)/18:1(9Z)); TG(18:1(11Z)/22:4(7Z,10Z,13Z,16Z)/20:1(11Z)); TG(18:1(11Z)/22:4(7Z,10Z,13Z,16Z)/20:3(5Z,8Z,11Z)); TG(18:1(11Z)/22:4(7Z,10Z,13Z,16Z)/22:1(13Z)); TG(18:1(11Z)/22:4(7Z,10Z,13Z,16Z)/24:1(15Z)); TG(18:1(11Z)/22:4(7Z,10Z,13Z,16Z)/18:2(9Z,12Z)); TG(18:1(11Z)/22:4(7Z,10Z,13Z,16Z)/18:3(6Z,9Z,12Z)); TG(18:1(11Z)/22:4(7Z,10Z,13Z,16Z)/20:2n6); TG(18:1(11Z)/22:4(7Z,10Z,13Z,16Z)/20:3n6); TG(18:1(11Z)/22:4(7Z,10Z,13Z,16Z)/20:4(5Z,8Z,11Z,14Z)); TG(18:1(11Z)/22:4(7Z,10Z,13Z,16Z)/22:2(13Z,16Z)); TG(18:1(11Z)/22:4(7Z,10Z,13Z,16Z)/22:4(7Z,10Z,13Z,16Z)); TG(18:1(11Z)/22:4(7Z,10Z,13Z,16Z)/22:5(4Z,7Z,10Z,13Z,16Z)); TG(18:1(11Z)/22:4(7Z,10Z,13Z,16Z)/18:3(9Z,12Z,15Z)); TG(18:1(11Z)/22:4(7Z,10Z,13Z,16Z)/18:4(6Z,9Z,12Z,15Z)); TG(18:1(11Z)/22:4(7Z,10Z,13Z,16Z)/20:4(8Z,11Z,14Z,17Z)); TG(18:1(11Z)/22:4(7Z,10Z,13Z,16Z)/20:5(5Z,8Z,11Z,14Z,17Z)); TG(18:1(11Z)/22:4(7Z,10Z,13Z,16Z)/22:5(7Z,10Z,13Z,16Z,19Z)); TG(18:1(11Z)/22:4(7Z,10Z,13Z,16Z)/22:6(4Z,7Z,10Z,13Z,16Z,19Z)); TG(18:1(11Z)/22:4(7Z,10Z,13Z,16Z)/O-18:0); TG(18:1(11Z)/22:5(4Z,7Z,10Z,13Z,16Z)/18:1(11Z)); TG(18:1(11Z)/22:5(4Z,7Z,10Z,13Z,16Z)/18:1(9Z)); TG(18:1(11Z)/22:5(4Z,7Z,10Z,13Z,16Z)/20:1(11Z)); TG(18:1(11Z)/22:5(4Z,7Z,10Z,13Z,16Z)/20:3(5Z,8Z,11Z)); TG(18:1(11Z)/22:5(4Z,7Z,10Z,13Z,16Z)/22:1(13Z)); TG(18:1(11Z)/22:5(4Z,7Z,10Z,13Z,16Z)/24:1(15Z)); TG(18:1(11Z)/22:5(4Z,7Z,10Z,13Z,16Z)/18:2(9Z,12Z)); TG(18:1(11Z)/22:5(4Z,7Z,10Z,13Z,16Z)/18:3(6Z,9Z,12Z)); TG(18:1(11Z)/22:5(4Z,7Z,10Z,13Z,16Z)/20:2n6); TG(18:1(11Z)/22:5(4Z,7Z,10Z,13Z,16Z)/20:3n6); TG(18:1(11Z)/22:5(4Z,7Z,10Z,13Z,16Z)/20:4(5Z,8Z,11Z,14Z)); TG(18:1(11Z)/22:5(4Z,7Z,10Z,13Z,16Z)/22:2(13Z,16Z)); TG(18:1(11Z)/22:5(4Z,7Z,10Z,13Z,16Z)/22:4(7Z,10Z,13Z,16Z)); TG(18:1(11Z)/22:5(4Z,7Z,10Z,13Z,16Z)/22:5(4Z,7Z,10Z,13Z,16Z)); TG(18:1(11Z)/22:5(4Z,7Z,10Z,13Z,16Z)/18:3(9Z,12Z,15Z)); TG(18:1(11Z)/22:5(4Z,7Z,10Z,13Z,16Z)/18:4(6Z,9Z,12Z,15Z)); TG(18:1(11Z)/22:5(4Z,7Z,10Z,13Z,16Z)/20:4(8Z,11Z,14Z,17Z)); TG(18:1(11Z)/22:5(4Z,7Z,10Z,13Z,16Z)/20:5(5Z,8Z,11Z,14Z,17Z)); TG(18:1(11Z)/22:5(4Z,7Z,10Z,13Z,16Z)/22:5(7Z,10Z,13Z,16Z,19Z)); TG(18:1(11Z)/22:5(4Z,7Z,10Z,13Z,16Z)/22:6(4Z,7Z,10Z,13Z,16Z,19Z)); TG(18:1(11Z)/22:5(4Z,7Z,10Z,13Z,16Z)/O-18:0); TG(18:1(11Z)/18:3(9Z,12Z,15Z)/18:1(11Z)); TG(18:1(11Z)/18:3(9Z,12Z,15Z)/18:1(9Z)); TG(18:1(11Z)/18:3(9Z,12Z,15Z)/20:1(11Z)); TG(18:1(11Z)/18:3(9Z,12Z,15Z)/20:3(5Z,8Z,11Z)); TG(18:1(11Z)/18:3(9Z,12Z,15Z)/22:1(13Z)); TG(18:1(11Z)/18:3(9Z,12Z,15Z)/24:1(15Z)); TG(18:1(11Z)/18:3(9Z,12Z,15Z)/18:2(9Z,12Z)); TG(18:1(11Z)/18:3(9Z,12Z,15Z)/18:3(6Z,9Z,12Z)); TG(18:1(11Z)/18:3(9Z,12Z,15Z)/20:2n6); TG(18:1(11Z)/18:3(9Z,12Z,15Z)/20:3n6); TG(18:1(11Z)/18:3(9Z,12Z,15Z)/20:4(5Z,8Z,11Z,14Z)); TG(18:1(11Z)/18:3(9Z,12Z,15Z)/22:2(13Z,16Z)); TG(18:1(11Z)/18:3(9Z,12Z,15Z)/22:4(7Z,10Z,13Z,16Z)); TG(18:1(11Z)/18:3(9Z,12Z,15Z)/22:5(4Z,7Z,10Z,13Z,16Z)); TG(18:1(11Z)/18:3(9Z,12Z,15Z)/18:3(9Z,12Z,15Z)); TG(18:1(11Z)/18:3(9Z,12Z,15Z)/18:4(6Z,9Z,12Z,15Z)); TG(18:1(11Z)/18:3(9Z,12Z,15Z)/20:4(8Z,11Z,14Z,17Z)); TG(18:1(11Z)/18:3(9Z,12Z,15Z)/20:5(5Z,8Z,11Z,14Z,17Z)); TG(18:1(11Z)/18:3(9Z,12Z,15Z)/22:5(7Z,10Z,13Z,16Z,19Z)); TG(18:1(11Z)/18:3(9Z,12Z,15Z)/22:6(4Z,7Z,10Z,13Z,16Z,19Z)); TG(18:1(11Z)/18:3(9Z,12Z,15Z)/O-18:0); TG(18:1(11Z)/18:4(6Z,9Z,12Z,15Z)/18:1(11Z)); TG(18:1(11Z)/18:4(6Z,9Z,12Z,15Z)/18:1(9Z)); TG(18:1(11Z)/18:4(6Z,9Z,12Z,15Z)/20:1(11Z)); TG(18:1(11Z)/18:4(6Z,9Z,12Z,15Z)/20:3(5Z,8Z,11Z)); TG(18:1(11Z)/18:4(6Z,9Z,12Z,15Z)/22:1(13Z)); TG(18:1(11Z)/18:4(6Z,9Z,12Z,15Z)/24:1(15Z)); TG(18:1(11Z)/18:4(6Z,9Z,12Z,15Z)/18:2(9Z,12Z)); TG(18:1(11Z)/18:4(6Z,9Z,12Z,15Z)/18:3(6Z,9Z,12Z)); TG(18:1(11Z)/18:4(6Z,9Z,12Z,15Z)/20:2n6); TG(18:1(11Z)/18:4(6Z,9Z,12Z,15Z)/20:3n6); TG(18:1(11Z)/18:4(6Z,9Z,12Z,15Z)/20:4(5Z,8Z,11Z,14Z)); TG(18:1(11Z)/18:4(6Z,9Z,12Z,15Z)/22:2(13Z,16Z)); TG(18:1(11Z)/18:4(6Z,9Z,12Z,15Z)/22:4(7Z,10Z,13Z,16Z)); TG(18:1(11Z)/18:4(6Z,9Z,12Z,15Z)/22:5(4Z,7Z,10Z,13Z,16Z)); TG(18:1(11Z)/18:4(6Z,9Z,12Z,15Z)/18:3(9Z,12Z,15Z)); TG(18:1(11Z)/18:4(6Z,9Z,12Z,15Z)/18:4(6Z,9Z,12Z,15Z)); TG(18:1(11Z)/18:4(6Z,9Z,12Z,15Z)/20:4(8Z,11Z,14Z,17Z)); TG(18:1(11Z)/18:4(6Z,9Z,12Z,15Z)/20:5(5Z,8Z,11Z,14Z,17Z)); TG(18:1(11Z)/18:4(6Z,9Z,12Z,15Z)/22:5(7Z,10Z,13Z,16Z,19Z)); TG(18:1(11Z)/18:4(6Z,9Z,12Z,15Z)/22:6(4Z,7Z,10Z,13Z,16Z,19Z)); TG(18:1(11Z)/18:4(6Z,9Z,12Z,15Z)/O-18:0); TG(18:1(11Z)/20:4(8Z,11Z,14Z,17Z)/18:1(11Z)); TG(18:1(11Z)/20:4(8Z,11Z,14Z,17Z)/18:1(9Z)); TG(18:1(11Z)/20:4(8Z,11Z,14Z,17Z)/20:1(11Z)); TG(18:1(11Z)/20:4(8Z,11Z,14Z,17Z)/20:3(5Z,8Z,11Z)); TG(18:1(11Z)/20:4(8Z,11Z,14Z,17Z)/22:1(13Z)); TG(18:1(11Z)/20:4(8Z,11Z,14Z,17Z)/24:1(15Z)); TG(18:1(11Z)/20:4(8Z,11Z,14Z,17Z)/18:2(9Z,12Z)); TG(18:1(11Z)/20:4(8Z,11Z,14Z,17Z)/18:3(6Z,9Z,12Z)); TG(18:1(11Z)/20:4(8Z,11Z,14Z,17Z)/20:2n6); TG(18:1(11Z)/20:4(8Z,11Z,14Z,17Z)/20:3n6); TG(18:1(11Z)/20:4(8Z,11Z,14Z,17Z)/20:4(5Z,8Z,11Z,14Z)); TG(18:1(11Z)/20:4(8Z,11Z,14Z,17Z)/22:2(13Z,16Z)); TG(18:1(11Z)/20:4(8Z,11Z,14Z,17Z)/22:4(7Z,10Z,13Z,16Z)); TG(18:1(11Z)/20:4(8Z,11Z,14Z,17Z)/22:5(4Z,7Z,10Z,13Z,16Z)); TG(18:1(11Z)/20:4(8Z,11Z,14Z,17Z)/18:3(9Z,12Z,15Z)); TG(18:1(11Z)/20:4(8Z,11Z,14Z,17Z)/18:4(6Z,9Z,12Z,15Z)); TG(18:1(11Z)/20:4(8Z,11Z,14Z,17Z)/20:4(8Z,11Z,14Z,17Z)); TG(18:1(11Z)/20:4(8Z,11Z,14Z,17Z)/20:5(5Z,8Z,11Z,14Z,17Z)); TG(18:1(11Z)/20:4(8Z,11Z,14Z,17Z)/22:5(7Z,10Z,13Z,16Z,19Z)); TG(18:1(11Z)/20:4(8Z,11Z,14Z,17Z)/22:6(4Z,7Z,10Z,13Z,16Z,19Z)); TG(18:1(11Z)/20:4(8Z,11Z,14Z,17Z)/O-18:0); TG(18:1(11Z)/20:5(5Z,8Z,11Z,14Z,17Z)/18:1(11Z)); TG(18:1(11Z)/20:5(5Z,8Z,11Z,14Z,17Z)/18:1(9Z)); TG(18:1(11Z)/20:5(5Z,8Z,11Z,14Z,17Z)/20:1(11Z)); TG(18:1(11Z)/20:5(5Z,8Z,11Z,14Z,17Z)/20:3(5Z,8Z,11Z)); TG(18:1(11Z)/20:5(5Z,8Z,11Z,14Z,17Z)/22:1(13Z)); TG(18:1(11Z)/20:5(5Z,8Z,11Z,14Z,17Z)/24:1(15Z)); TG(18:1(11Z)/20:5(5Z,8Z,11Z,14Z,17Z)/18:2(9Z,12Z)); TG(18:1(11Z)/20:5(5Z,8Z,11Z,14Z,17Z)/18:3(6Z,9Z,12Z)); TG(18:1(11Z)/20:5(5Z,8Z,11Z,14Z,17Z)/20:2n6); TG(18:1(11Z)/20:5(5Z,8Z,11Z,14Z,17Z)/20:3n6); TG(18:1(11Z)/20:5(5Z,8Z,11Z,14Z,17Z)/20:4(5Z,8Z,11Z,14Z)); TG(18:1(11Z)/20:5(5Z,8Z,11Z,14Z,17Z)/22:2(13Z,16Z)); TG(18:1(11Z)/20:5(5Z,8Z,11Z,14Z,17Z)/22:4(7Z,10Z,13Z,16Z)); TG(18:1(11Z)/20:5(5Z,8Z,11Z,14Z,17Z)/22:5(4Z,7Z,10Z,13Z,16Z)); TG(18:1(11Z)/20:5(5Z,8Z,11Z,14Z,17Z)/18:3(9Z,12Z,15Z)); TG(18:1(11Z)/20:5(5Z,8Z,11Z,14Z,17Z)/18:4(6Z,9Z,12Z,15Z)); TG(18:1(11Z)/20:5(5Z,8Z,11Z,14Z,17Z)/20:4(8Z,11Z,14Z,17Z)); TG(18:1(11Z)/20:5(5Z,8Z,11Z,14Z,17Z)/20:5(5Z,8Z,11Z,14Z,17Z)); TG(18:1(11Z)/20:5(5Z,8Z,11Z,14Z,17Z)/22:5(7Z,10Z,13Z,16Z,19Z)); TG(18:1(11Z)/20:5(5Z,8Z,11Z,14Z,17Z)/22:6(4Z,7Z,10Z,13Z,16Z,19Z)); TG(18:1(11Z)/20:5(5Z,8Z,11Z,14Z,17Z)/O-18:0); TG(18:1(11Z)/22:5(7Z,10Z,13Z,16Z,19Z)/18:1(11Z)); TG(18:1(11Z)/22:5(7Z,10Z,13Z,16Z,19Z)/18:1(9Z)); TG(18:1(11Z)/22:5(7Z,10Z,13Z,16Z,19Z)/20:1(11Z)); TG(18:1(11Z)/22:5(7Z,10Z,13Z,16Z,19Z)/20:3(5Z,8Z,11Z)); TG(18:1(11Z)/22:5(7Z,10Z,13Z,16Z,19Z)/22:1(13Z)); TG(18:1(11Z)/22:5(7Z,10Z,13Z,16Z,19Z)/24:1(15Z)); TG(18:1(11Z)/22:5(7Z,10Z,13Z,16Z,19Z)/18:2(9Z,12Z)); TG(18:1(11Z)/22:5(7Z,10Z,13Z,16Z,19Z)/18:3(6Z,9Z,12Z)); TG(18:1(11Z)/22:5(7Z,10Z,13Z,16Z,19Z)/20:2n6); TG(18:1(11Z)/22:5(7Z,10Z,13Z,16Z,19Z)/20:3n6); TG(18:1(11Z)/22:5(7Z,10Z,13Z,16Z,19Z)/20:4(5Z,8Z,11Z,14Z)); TG(18:1(11Z)/22:5(7Z,10Z,13Z,16Z,19Z)/22:2(13Z,16Z)); TG(18:1(11Z)/22:5(7Z,10Z,13Z,16Z,19Z)/22:4(7Z,10Z,13Z,16Z)); TG(18:1(11Z)/22:5(7Z,10Z,13Z,16Z,19Z)/22:5(4Z,7Z,10Z,13Z,16Z)); TG(18:1(11Z)/22:5(7Z,10Z,13Z,16Z,19Z)/18:3(9Z,12Z,15Z)); TG(18:1(11Z)/22:5(7Z,10Z,13Z,16Z,19Z)/18:4(6Z,9Z,12Z,15Z)); TG(18:1(11Z)/22:5(7Z,10Z,13Z,16Z,19Z)/20:4(8Z,11Z,14Z,17Z)); TG(18:1(11Z)/22:5(7Z,10Z,13Z,16Z,19Z)/20:5(5Z,8Z,11Z,14Z,17Z)); TG(18:1(11Z)/22:5(7Z,10Z,13Z,16Z,19Z)/22:5(7Z,10Z,13Z,16Z,19Z)); TG(18:1(11Z)/22:5(7Z,10Z,13Z,16Z,19Z)/22:6(4Z,7Z,10Z,13Z,16Z,19Z)); TG(18:1(11Z)/22:5(7Z,10Z,13Z,16Z,19Z)/O-18:0); TG(18:1(11Z)/22:6(4Z,7Z,10Z,13Z,16Z,19Z)/18:1(11Z)); TG(18:1(11Z)/22:6(4Z,7Z,10Z,13Z,16Z,19Z)/18:1(9Z)); TG(18:1(11Z)/22:6(4Z,7Z,10Z,13Z,16Z,19Z)/20:1(11Z)); TG(18:1(11Z)/22:6(4Z,7Z,10Z,13Z,16Z,19Z)/20:3(5Z,8Z,11Z)); TG(18:1(11Z)/22:6(4Z,7Z,10Z,13Z,16Z,19Z)/22:1(13Z)); TG(18:1(11Z)/22:6(4Z,7Z,10Z,13Z,16Z,19Z)/24:1(15Z)); TG(18:1(11Z)/22:6(4Z,7Z,10Z,13Z,16Z,19Z)/18:2(9Z,12Z)); TG(18:1(11Z)/22:6(4Z,7Z,10Z,13Z,16Z,19Z)/18:3(6Z,9Z,12Z)); TG(18:1(11Z)/22:6(4Z,7Z,10Z,13Z,16Z,19Z)/20:2n6); TG(18:1(11Z)/22:6(4Z,7Z,10Z,13Z,16Z,19Z)/20:3n6); TG(18:1(11Z)/22:6(4Z,7Z,10Z,13Z,16Z,19Z)/20:4(5Z,8Z,11Z,14Z)); TG(18:1(11Z)/22:6(4Z,7Z,10Z,13Z,16Z,19Z)/22:2(13Z,16Z)); TG(18:1(11Z)/22:6(4Z,7Z,10Z,13Z,16Z,19Z)/22:4(7Z,10Z,13Z,16Z)); TG(18:1(11Z)/22:6(4Z,7Z,10Z,13Z,16Z,19Z)/22:5(4Z,7Z,10Z,13Z,16Z)); TG(18:1(11Z)/22:6(4Z,7Z,10Z,13Z,16Z,19Z)/18:3(9Z,12Z,15Z)); TG(18:1(11Z)/22:6(4Z,7Z,10Z,13Z,16Z,19Z)/18:4(6Z,9Z,12Z,15Z)); TG(18:1(11Z)/22:6(4Z,7Z,10Z,13Z,16Z,19Z)/20:4(8Z,11Z,14Z,17Z)); TG(18:1(11Z)/22:6(4Z,7Z,10Z,13Z,16Z,19Z)/20:5(5Z,8Z,11Z,14Z,17Z)); TG(18:1(11Z)/22:6(4Z,7Z,10Z,13Z,16Z,19Z)/22:5(7Z,10Z,13Z,16Z,19Z)); TG(18:1(11Z)/22:6(4Z,7Z,10Z,13Z,16Z,19Z)/22:6(4Z,7Z,10Z,13Z,16Z,19Z)); TG(18:1(11Z)/22:6(4Z,7Z,10Z,13Z,16Z,19Z)/O-18:0); TG(18:1(11Z)/O-18:0/18:1(11Z)); TG(18:1(11Z)/O-18:0/18:1(9Z)); TG(18:1(11Z)/O-18:0/20:1(11Z)); TG(18:1(11Z)/O-18:0/20:3(5Z,8Z,11Z)); TG(18:1(11Z)/O-18:0/22:1(13Z)); TG(18:1(11Z)/O-18:0/24:1(15Z)); TG(18:1(11Z)/O-18:0/18:2(9Z,12Z)); TG(18:1(11Z)/O-18:0/18:3(6Z,9Z,12Z)); TG(18:1(11Z)/O-18:0/20:2n6); TG(18:1(11Z)/O-18:0/20:3n6); TG(18:1(11Z)/O-18:0/20:4(5Z,8Z,11Z,14Z)); TG(18:1(11Z)/O-18:0/22:2(13Z,16Z)); TG(18:1(11Z)/O-18:0/22:4(7Z,10Z,13Z,16Z)); TG(18:1(11Z)/O-18:0/22:5(4Z,7Z,10Z,13Z,16Z)); TG(18:1(11Z)/O-18:0/18:3(9Z,12Z,15Z)); TG(18:1(11Z)/O-18:0/18:4(6Z,9Z,12Z,15Z)); TG(18:1(11Z)/O-18:0/20:4(8Z,11Z,14Z,17Z)); TG(18:1(11Z)/O-18:0/20:5(5Z,8Z,11Z,14Z,17Z)); TG(18:1(11Z)/O-18:0/22:5(7Z,10Z,13Z,16Z,19Z)); TG(18:1(11Z)/O-18:0/22:6(4Z,7Z,10Z,13Z,16Z,19Z)); TG(18:1(9Z)/14:0/20:1(11Z)); TG(18:1(9Z)/14:0/20:3(5Z,8Z,11Z)); TG(18:1(9Z)/14:0/22:1(13Z)); TG(18:1(9Z)/14:0/24:1(15Z)); TG(18:1(9Z)/14:0/18:3(6Z,9Z,12Z)); TG(18:1(9Z)/14:0/20:2n6); TG(18:1(9Z)/14:0/20:3n6); TG(18:1(9Z)/14:0/22:2(13Z,16Z)); TG(18:1(9Z)/14:0/22:4(7Z,10Z,13Z,16Z)); TG(18:1(9Z)/14:0/22:5(4Z,7Z,10Z,13Z,16Z)); TG(18:1(9Z)/14:0/18:3(9Z,12Z,15Z)); TG(18:1(9Z)/14:0/18:4(6Z,9Z,12Z,15Z)); TG(18:1(9Z)/14:0/20:4(8Z,11Z,14Z,17Z)); TG(18:1(9Z)/14:0/20:5(5Z,8Z,11Z,14Z,17Z)); TG(18:1(9Z)/14:0/22:5(7Z,10Z,13Z,16Z,19Z)); TG(18:1(9Z)/14:0/22:6(4Z,7Z,10Z,13Z,16Z,19Z)); TG(18:1(9Z)/14:0/O-18:0); TG(18:1(9Z)/15:0/18:1(9Z)); TG(18:1(9Z)/15:0/20:1(11Z)); TG(18:1(9Z)/15:0/20:3(5Z,8Z,11Z)); TG(18:1(9Z)/15:0/22:1(13Z)); TG(18:1(9Z)/15:0/24:1(15Z)); TG(18:1(9Z)/15:0/18:2(9Z,12Z)); TG(18:1(9Z)/15:0/18:3(6Z,9Z,12Z)); TG(18:1(9Z)/15:0/20:2n6); TG(18:1(9Z)/15:0/20:3n6); TG(18:1(9Z)/15:0/20:4(5Z,8Z,11Z,14Z)); TG(18:1(9Z)/15:0/22:2(13Z,16Z)); TG(18:1(9Z)/15:0/22:4(7Z,10Z,13Z,16Z)); TG(18:1(9Z)/15:0/22:5(4Z,7Z,10Z,13Z,16Z)); TG(18:1(9Z)/15:0/18:3(9Z,12Z,15Z)); TG(18:1(9Z)/15:0/18:4(6Z,9Z,12Z,15Z)); TG(18:1(9Z)/15:0/20:4(8Z,11Z,14Z,17Z)); TG(18:1(9Z)/15:0/20:5(5Z,8Z,11Z,14Z,17Z)); TG(18:1(9Z)/15:0/22:5(7Z,10Z,13Z,16Z,19Z)); TG(18:1(9Z)/15:0/22:6(4Z,7Z,10Z,13Z,16Z,19Z)); TG(18:1(9Z)/15:0/O-18:0); TG(18:1(9Z)/16:0/18:1(9Z)); TG(18:1(9Z)/16:0/20:1(11Z)); TG(18:1(9Z)/16:0/20:3(5Z,8Z,11Z)); TG(18:1(9Z)/16:0/22:1(13Z)); TG(18:1(9Z)/16:0/24:1(15Z)); TG(18:1(9Z)/16:0/18:2(9Z,12Z)); TG(18:1(9Z)/16:0/18:3(6Z,9Z,12Z)); TG(18:1(9Z)/16:0/20:3n6); TG(18:1(9Z)/16:0/20:4(5Z,8Z,11Z,14Z)); TG(18:1(9Z)/16:0/22:2(13Z,16Z)); TG(18:1(9Z)/16:0/22:4(7Z,10Z,13Z,16Z)); TG(18:1(9Z)/16:0/22:5(4Z,7Z,10Z,13Z,16Z))